One subsystem of Path2Models BMID000000142468, a genome-scale metabolic model of Escherichia coli P12b: 49 reactions and 103 genes.
The model assigns no subsystems; reactions are grouped by the KEGG pathway of their KEGG reaction, so a group may be only a fragment of its pathway. Arrows are two-way because the pipeline did not curate directions.

1. D-fructose-1,6-bisphosphate D-glyceraldehyde-3-phosphate-lyase (glycerone-phosphate-forming), EC 4.1.2.13
   D-fructofuranose 1,6-bisphosphate(4-) <-> D-glyceraldehyde 3-phosphate + glycerone phosphate  (intracellular)
   Genes: P12B_c2195 or P12B_c3018 or MetaCyc_GI9X_2234_MONOMER or MetaCyc_GI9X_3075_MONOMER or MetaCyc_GI9X_3076_MONOMER

2. D-glyceraldehyde-3-phosphate:NAD+ oxidoreductase (phosphorylating), EC 1.2.1.12, 1.2.1.13, 1.2.1.59
   H(+) + NADH(2-) + 3-phosphonato-D-glyceroyl phosphate(4-) <-> D-glyceraldehyde 3-phosphate + NAD(+) + phosphate  (intracellular)
   Genes: P12B_c1300 or P12B_c1709 or P12B_c1710 or MetaCyc_GI9X_1333_MONOMER

3. D-glyceraldehyde-3-phosphate aldose-ketose-isomerase, EC 5.3.1.1
   glycerone phosphate <-> D-glyceraldehyde 3-phosphate  (intracellular)
   Genes: P12B_c4035 or MetaCyc_GI9X_4119_MONOMER

4. D-glyceraldehyde-3-phosphate:NADP+ oxidoreductase (phosphorylating), EC 1.2.1.13, 1.2.1.59
   H(+) + 3-phosphonato-D-glyceroyl phosphate(4-) + NADPH <-> NADP(+) + D-glyceraldehyde 3-phosphate + phosphate  (intracellular)
   Genes: P12B_c1300 or P12B_c1709 or P12B_c1710 or MetaCyc_GI9X_1333_MONOMER or MetaCyc_GI9X_1743_MONOMER or MetaCyc_GI9X_1744_MONOMER or MetaCyc_GI9X_1745_MONOMER

5. D-glyceraldehyde 3-phosphate:NADP+ oxidoreductase, EC 1.2.1.9
   H2O + NADP(+) + D-glyceraldehyde 3-phosphate <-> 2 H(+) + 3-phospho-D-glycerate + NADPH  (intracellular)
   Genes: MetaCyc_GI9X_1743_MONOMER or MetaCyc_GI9X_1744_MONOMER or MetaCyc_GI9X_1745_MONOMER

6. 2-Phospho-D-glycerate 2,3-phosphomutase, EC 5.4.2.1, 5.4.2.4
   3-phospho-D-glycerate <-> 2-phospho-D-glycerate  (intracellular)
   Genes: P12B_c0717 or P12B_c3742 or P12B_c4470 or MetaCyc_GI9X_740_MONOMER or MetaCyc_GI9X_3811_MONOMER or MetaCyc_GI9X_4574_MONOMER

7. 2-phospho-D-glycerate hydro-lyase (phosphoenolpyruvate-forming), EC 4.2.1.11
   H2O + phosphoenolpyruvate <-> 2-phospho-D-glycerate  (intracellular)
   Genes: P12B_c2877 or MetaCyc_GI9X_2931_MONOMER

8. ATP:3-phospho-D-glycerate 1-phosphotransferase, EC 2.7.2.3
   3-phosphonato-D-glyceroyl phosphate(4-) + ADP <-> 3-phospho-D-glycerate + ATP  (intracellular)
   Genes: P12B_c3019 or MetaCyc_GI9X_3077_MONOMER

9. D-glyceraldehyde-3-phosphate:ferredoxin oxidoreductase, EC 1.2.7.5, 1.2.7.6
   2 H(+) + 3-phospho-D-glycerate + 2 reduced ferredoxin <-> 2 oxidized ferredoxin + H2O + D-glyceraldehyde 3-phosphate  (intracellular)

10. pyruvate:ferredoxin 2-oxidoreductase (CoA-acetylating), EC 1.2.7.-, 1.2.7.1
   H(+) + CO(2) + reduced ferredoxin + acetyl-CoA(4-) <-> CoA + oxidized ferredoxin + pyruvate  (intracellular)
   Genes: P12B_c0103 or P12B_c0104 or P12B_c0105 or P12B_c0808 or P12B_c0889 or P12B_c3230 or P12B_c4072 or P12B_c1747

11. pyruvate:thiamin diphosphate acetaldehydetransferase (decarboxylating), EC 1.2.4.1, 2.2.1.6, 4.1.1.1
   H(+) + H(+) + pyruvate + Thiamine diphosphate <-> CO(2) + 2-Hydroxyethyl-ThPP  (intracellular)
   Genes: P12B_c0103 or P12B_c0070 or P12B_c0071 or P12B_c3809 or P12B_c3810 or P12B_c3898 or P12B_c3899 or P12B_c0104 or P12B_c0105 or MetaCyc_GI9X_103_MONOMER or MetaCyc_GI9X_104_MONOMER or MetaCyc_GI9X_105_MONOMER or MetaCyc_GI9X_332_MONOMER or MetaCyc_GI9X_879_MONOMER or MetaCyc_GI9X_4167_MONOMER

12. R03270, EC 1.2.4.1
   H(+) + [Dihydrolipoyllysine-residue acetyltransferase] S-acetyldihydrolipoyllysine + Thiamine diphosphate <-> 2-Hydroxyethyl-ThPP + Enzyme N6-(lipoyl)lysine  (intracellular)
   Genes: P12B_c0103 or P12B_c0104 or P12B_c0105

13. enzyme N6-(dihydrolipoyl)lysine:NAD+ oxidoreductase, EC 1.8.1.4
   H(+) + NADH(2-) + Enzyme N6-(lipoyl)lysine <-> dihydrolipoylprotein + NAD(+)  (intracellular)
   Genes: P12B_c0105 or P12B_c0696 or P12B_c0697 or P12B_c0103 or P12B_c0104

14. acetyl-CoA:enzyme N6-(dihydrolipoyl)lysine S-acetyltransferase, EC 2.3.1.12
   dihydrolipoylprotein + acetyl-CoA(4-) <-> CoA + [Dihydrolipoyllysine-residue acetyltransferase] S-acetyldihydrolipoyllysine  (intracellular)
   Genes: P12B_c0104 or P12B_c0103 or P12B_c0105

15. ethanol:NAD+ oxidoreductase, EC 1.1.1.1, 1.1.1.6, 1.1.1.71, 1.1.1.78
   H(+) + NADH(2-) + acetaldehyde <-> ethanol + NAD(+)  (intracellular)
   Genes: P12B_c0378 or P12B_c1651 or P12B_c1899 or P12B_c3718 or P12B_c2555 or MetaCyc_GI9X_1686_MONOMER

16. Ethanol:NADP+ oxidoreductase, EC 1.1.1.1, 1.1.1.184, 1.1.1.191, 1.1.1.2, 1.1.1.21, 1.1.1.215, 1.1.1.263, 1.1.1.265, 1.1.1.283, 1.1.1.71, 1.1.1.72, 1.1.1.79, 1.1.1.91
   H(+) + NADPH + acetaldehyde <-> ethanol + NADP(+)  (intracellular)
   Genes: P12B_c0378 or P12B_c1651 or P12B_c1899 or P12B_c2555 or P12B_c3718

17. ethanol:cytochrome c oxidoreductase, EC 1.1.2.8
   2 H(+) + 2 ferrocytochrome c + acetaldehyde <-> 2 ferricytochrome c + ethanol  (intracellular)
   Genes: P12B_c0378 or P12B_c1651 or P12B_c1899 or P12B_c2555 or P12B_c3718

18. ethanol:cytochrome c oxidoreductase, EC 1.1.2.7
   2 H(+) + 2 a reduced cytochrome cL + acetaldehyde <-> ethanol + 2 Cytochrome cL  (intracellular)
   Genes: P12B_c0378 or P12B_c1651 or P12B_c1899 or P12B_c2555 or P12B_c3718

19. Acetaldehyde:NADP+ oxidoreductase, EC 1.2.1.3, 1.2.1.4, 1.2.1.5
   H2O + NADP(+) + acetaldehyde <-> 2 H(+) + acetate + NADPH  (intracellular)
   Genes: MetaCyc_GI9X_319_MONOMER or MetaCyc_GI9X_377_MONOMER

20. Acetate:CoA ligase (AMP-forming), EC 6.2.1.1
   diphosphate(3-) + AMP + acetyl-CoA(4-) <-> CoA + acetate + ATP  (intracellular)
   Genes: P12B_c4178 or MetaCyc_GI9X_4274_MONOMER

21. Acetate:CoA ligase (ADP-forming), EC 6.2.1.13
   CoA + acetate + ATP <-> acetyl-CoA(4-) + ADP + phosphate  (intracellular)
   Genes: P12B_c4178 or MetaCyc_GI9X_4274_MONOMER

22. Acetaldehyde:NAD+ oxidoreductase, EC 1.17.1.4, 1.2.1.18, 1.2.1.19, 1.2.1.21, 1.2.1.22, 1.2.1.24, 1.2.1.28, 1.2.1.3, 1.2.1.31, 1.2.1.32, 1.2.1.36, 1.2.1.39, 1.2.1.41, 1.2.1.46, 1.2.1.47, 1.2.1.48, 1.2.1.5, 1.2.1.69, 1.2.1.8, 1.5.1.12
   H2O + acetaldehyde + NAD(+) <-> 2 H(+) + NADH(2-) + acetate  (intracellular)
   Genes: MetaCyc_GI9X_319_MONOMER or MetaCyc_GI9X_377_MONOMER

23. (S)-Lactate:NAD+ oxidoreductase, EC 1.1.1.27
   H(+) + NADH(2-) + pyruvate <-> (S)-lactate + NAD(+)  (intracellular)
   Genes: P12B_c3735 or MetaCyc_GI9X_3804_MONOMER

24. ATP:oxaloacetate carboxy-lyase (transphosphorylating;phosphoenolpyruvate-forming), EC 4.1.1.49
   CO(2) + ADP + phosphoenolpyruvate <-> ATP + oxaloacetate  (intracellular)
   Genes: P12B_c3502 or P12B_c4077 or MetaCyc_GI9X_3570_MONOMER or MetaCyc_GI9X_4161_MONOMER

25. GTP:oxaloacetate carboxy-lyase (adding GTP;phosphoenolpyruvate-forming), EC 4.1.1.32
   H(+) + oxaloacetate + GTP <-> CO(2) + GDP(2-) + phosphoenolpyruvate  (intracellular)
   Genes: P12B_c3502 or P12B_c4077 or MetaCyc_GI9X_3570_MONOMER or MetaCyc_GI9X_4161_MONOMER

26. ITP:oxaloacetate carboxy-lyase (adding ITP; phosphoenolpyruvate-forming), EC 4.1.1.32, 4.1.1.49
   H(+) + CO(2) + phosphoenolpyruvate + IDP <-> ITP(3-) + oxaloacetate  (intracellular)
   Genes: P12B_c3502 or P12B_c4077

27. ATP:pyruvate 2-O-phosphotransferase, EC 2.7.1.40
   pyruvate + ATP <-> H(+) + ADP + phosphoenolpyruvate  (intracellular)
   Genes: P12B_c1231 or P12B_c1406 or P12B_c2618 or P12B_c1381 or MetaCyc_GI9X_1264_MONOMER or MetaCyc_GI9X_1439_MONOMER

28. ATP:D-fructose-6-phosphate 1-phosphotransferase, EC 2.7.1.11
   H(+) + D-fructofuranose 1,6-bisphosphate(4-) + ADP <-> ATP + beta-D-fructofuranose 6-phosphate(2-)  (intracellular)
   Genes: P12B_c1360 or P12B_c4032 or P12B_c4040 or P12B_c4337 or MetaCyc_GI9X_1392_MONOMER or MetaCyc_GI9X_1393_MONOMER or MetaCyc_GI9X_4116_MONOMER

29. D-Fructose-1,6-bisphosphate 1-phosphohydrolase, EC 3.1.3.11
   H2O + D-fructofuranose 1,6-bisphosphate(4-) <-> beta-D-fructofuranose 6-phosphate(2-) + phosphate  (intracellular)
   Genes: P12B_c4040 or P12B_c4337 or P12B_c1360 or P12B_c4032 or MetaCyc_GI9X_4124_MONOMER

30. alpha-D-Glucose 6-phosphate ketol-isomerase, EC 5.3.1.9
   beta-D-fructofuranose 6-phosphate(2-) <-> alpha-D-glucose 6-phosphate(2-)  (intracellular)
   Genes: P12B_c4131 or MetaCyc_GI9X_4227_MONOMER

31. Protein-N(pai)-phosphohistidine:sugar N(pai)-phosphotransferase, EC 2.7.1.69
   2 H(+) + alpha-D-glucose 6-phosphate(2-) + Protein histidine <-> D-glucopyranose + Protein N(pi)-phospho-L-histidine  (intracellular)
   Genes: P12B_c1461 or P12B_c2006 or P12B_c2529

32. Protein-N(pai)-phosphohistidine:sugar N(pai)-phosphotransferase, EC 2.7.1.69
   2 H(+) + arbutin 6-phosphate + Protein histidine <-> hydroquinone O-beta-D-glucopyranoside + Protein N(pi)-phospho-L-histidine  (intracellular)
   Genes: P12B_c2529 or P12B_c2817 or P12B_c3818

33. Protein-N(pai)-phosphohistidine:sugar N(pai)-phosphotransferase, EC 2.7.1.69
   2 H(+) + salicin-6-phosphate + Protein histidine <-> salicin + Protein N(pi)-phospho-L-histidine  (intracellular)
   Genes: P12B_c2529 or P12B_c2817

34. alpha-D-Glucose 1-phosphate 1,6-phosphomutase, EC 5.4.2.10, 5.4.2.2, 5.4.2.5, 5.4.2.6, 5.4.2.8
   alpha-D-glucose 6-phosphate(2-) <-> alpha-D-glucose 1-phosphate(2-)  (intracellular)
   Genes: P12B_c0660 or MetaCyc_GI9X_676_MONOMER

35. alpha-D-glucose-1-phosphate phosphohydrolase, EC 3.1.3.10
   H2O + alpha-D-glucose 1-phosphate(2-) <-> phosphate + alpha-D-glucose  (intracellular)
   Genes: P12B_c0989

36. D-glucose 1-epimerase, EC 5.1.3.3
   beta-D-glucose <-> alpha-D-glucose  (intracellular)
   Genes: P12B_c0718 or MetaCyc_GI9X_741_MONOMER or MetaCyc_GI9X_1332_MONOMER or MetaCyc_GI9X_4086_MONOMER

37. ATP:alpha-D-glucose 6-phosphotransferase, EC 2.7.1.1, 2.7.1.2
   H(+) + alpha-D-glucose 6-phosphate(2-) + ADP <-> ATP + alpha-D-glucose  (intracellular)
   Genes: P12B_c2507

38. alpha-D-Glucose 6-phosphate phosphohydrolase, EC 3.1.3.9
   H2O + alpha-D-glucose 6-phosphate(2-) <-> phosphate + alpha-D-glucose  (intracellular)
   Genes: P12B_c2507

39. Polyphosphate:D-glucose 6-phosphotransferase, EC 2.7.1.63
   an oligophosphate + alpha-D-glucose <-> an oligophosphate + alpha-D-glucose 6-phosphate(2-)  (intracellular)
   Genes: P12B_c2507

40. Polyphosphate:D-glucose 6-phosphotransferase, EC 2.7.1.63
   beta-D-glucose + an oligophosphate <-> an oligophosphate + beta-D-glucose 6-phosphate(2-)  (intracellular)
   Genes: P12B_c2507

41. D-glucose-6-phosphate aldose-ketose-isomerase, EC 5.3.1.9
   beta-D-fructofuranose 6-phosphate(2-) <-> beta-D-glucose 6-phosphate(2-)  (intracellular)
   Genes: P12B_c4131 or MetaCyc_GI9X_1812_MONOMER or MetaCyc_GI9X_2427_MONOMER or MetaCyc_GI9X_4227_MONOMER

42. ATP:beta-D-glucose 6-phosphotransferase, EC 2.7.1.1, 2.7.1.2
   H(+) + beta-D-glucose 6-phosphate(2-) + ADP <-> beta-D-glucose + ATP  (intracellular)
   Genes: P12B_c2507 or MetaCyc_GI9X_2548_MONOMER

43. ADP:D-glucose 6-phosphotransferase, EC 2.7.1.147
   H(+) + AMP + beta-D-glucose 6-phosphate(2-) <-> beta-D-glucose + ADP  (intracellular)
   Genes: P12B_c2507

44. alpha-D-Glucose 6-phosphate ketol-isomerase, EC 5.1.3.15, 5.3.1.9
   alpha-D-glucose 6-phosphate(2-) <-> beta-D-glucose 6-phosphate(2-)  (intracellular)
   Genes: P12B_c4131 or P12B_c1299

45. Arbutin 6-phosphate glucohydrolase, EC 3.2.1.86
   H2O + arbutin 6-phosphate <-> hydroquinone + beta-D-glucose 6-phosphate(2-)  (intracellular)
   Genes: P12B_c1349 or P12B_c2818 or P12B_c2995 or P12B_c3856 or MetaCyc_GI9X_1382_MONOMER or MetaCyc_GI9X_2872_MONOMER or MetaCyc_GI9X_3053_MONOMER or MetaCyc_GI9X_3925_MONOMER

46. Salicin 6-phosphate glucohydrolase, EC 3.2.1.86
   H2O + salicin-6-phosphate <-> salicyl alcohol + beta-D-glucose 6-phosphate(2-)  (intracellular)
   Genes: P12B_c1349 or P12B_c2818 or P12B_c2995 or P12B_c3856 or MetaCyc_GI9X_1382_MONOMER or MetaCyc_GI9X_2872_MONOMER or MetaCyc_GI9X_3053_MONOMER or MetaCyc_GI9X_3925_MONOMER

47. ADP:D-glucose 6-phosphotransferase, EC 2.7.1.147
   H(+) + AMP + alpha-D-glucose 6-phosphate(2-) <-> ADP + alpha-D-glucose  (intracellular)
   Genes: P12B_c2507

48. D-Glucose-1-phosphate:D-glucose-1-phosphate 6-phosphotransferase, EC 2.7.1.41
   alpha-D-glucose 1,6-bisphosphate(4-) + alpha-D-glucose <-> 2 alpha-D-glucose 1-phosphate(2-)  (intracellular)
   Genes: P12B_c0989

49. ADP:D-fructose-6-phosphate 1-phosphotransferase, EC 2.7.1.146
   H(+) + AMP + D-fructofuranose 1,6-bisphosphate(4-) <-> ADP + beta-D-fructofuranose 6-phosphate(2-)  (intracellular)
   Genes: P12B_c1360 or P12B_c4032 or P12B_c4040 or P12B_c4337

Genes: P12B_c2195, P12B_c3018, MetaCyc_GI9X_2234_MONOMER, MetaCyc_GI9X_3075_MONOMER, MetaCyc_GI9X_3076_MONOMER, P12B_c0378, P12B_c1651, P12B_c1899, P12B_c3718, P12B_c2555, MetaCyc_GI9X_1686_MONOMER, P12B_c0103, P12B_c0070, P12B_c0071, P12B_c3809, P12B_c3810, P12B_c3898, P12B_c3899, P12B_c0104, P12B_c0105, MetaCyc_GI9X_103_MONOMER, MetaCyc_GI9X_104_MONOMER, MetaCyc_GI9X_105_MONOMER, MetaCyc_GI9X_332_MONOMER, MetaCyc_GI9X_879_MONOMER, MetaCyc_GI9X_4167_MONOMER, P12B_c1231, P12B_c1406, P12B_c2618, P12B_c1381, MetaCyc_GI9X_1264_MONOMER, MetaCyc_GI9X_1439_MONOMER, P12B_c2877, MetaCyc_GI9X_2931_MONOMER, P12B_c0717, P12B_c3742, P12B_c4470, MetaCyc_GI9X_740_MONOMER, MetaCyc_GI9X_3811_MONOMER, MetaCyc_GI9X_4574_MONOMER, P12B_c1300, P12B_c1709, P12B_c1710, MetaCyc_GI9X_1333_MONOMER, P12B_c4035, MetaCyc_GI9X_4119_MONOMER, P12B_c1360, P12B_c4032, P12B_c4040, P12B_c4337, MetaCyc_GI9X_1392_MONOMER, MetaCyc_GI9X_1393_MONOMER, MetaCyc_GI9X_4116_MONOMER, MetaCyc_GI9X_4124_MONOMER, P12B_c1461, P12B_c2006, P12B_c2529, P12B_c4131, MetaCyc_GI9X_4227_MONOMER, P12B_c0660, MetaCyc_GI9X_676_MONOMER, MetaCyc_GI9X_1812_MONOMER, MetaCyc_GI9X_2427_MONOMER, P12B_c2507, MetaCyc_GI9X_2548_MONOMER, P12B_c1299, P12B_c0718, MetaCyc_GI9X_741_MONOMER, MetaCyc_GI9X_1332_MONOMER, MetaCyc_GI9X_4086_MONOMER, P12B_c0989, P12B_c0696, P12B_c0697, P12B_c3019, MetaCyc_GI9X_3077_MONOMER, P12B_c2817, P12B_c3818, P12B_c1349, P12B_c2818, P12B_c2995, P12B_c3856, MetaCyc_GI9X_1382_MONOMER, MetaCyc_GI9X_2872_MONOMER, MetaCyc_GI9X_3053_MONOMER, MetaCyc_GI9X_3925_MONOMER, P12B_c3502, P12B_c4077, MetaCyc_GI9X_3570_MONOMER, MetaCyc_GI9X_4161_MONOMER, P12B_c4178, MetaCyc_GI9X_4274_MONOMER, P12B_c3735, MetaCyc_GI9X_3804_MONOMER, MetaCyc_GI9X_1743_MONOMER, MetaCyc_GI9X_1744_MONOMER, MetaCyc_GI9X_1745_MONOMER, P12B_c0808, P12B_c0889, P12B_c3230, P12B_c4072, P12B_c1747, MetaCyc_GI9X_319_MONOMER, MetaCyc_GI9X_377_MONOMER

Subsystem: Glycolysis / Gluconeogenesis